One subsystem of SRR9275434.asm1 (Gibbons-Lab/2021_microbiome_course_data), a genome-scale metabolic model of an organism or community that the file does not name: 11 reactions and 8 genes.
The model file names no subsystems; reactions are grouped by the subsystem or pathway that their identifiers have in BiGG, VMH, KEGG or MetaCyc, so a group may be only a fragment of its pathway.

1. Murein D,D-carboxypeptidase (murein5p3p) (periplasm), EC 3.4.16.4
   H2O + Two linked disacharide pentapeptide and tripeptide murein units (uncrosslinked, middle of chain) -> D-Alanine + Two linked disacharide tetrapeptide and tripeptide murein units (uncrosslinked, middle of chain)  (periplasm)
   Genes: k141_11_51

2. Murein polymerizing transglycosylase
   2 Undecaprenyl-diphospho-N-acetylmuramoyl-(N-acetylglucosamine)-L-ala-D-glu-meso-2,6-diaminopimeloyl-D-ala-D-ala [cytosol] -> 2 H+ [cytosol] + Two linked disacharide pentapeptide murein units (uncrosslinked, middle of chain) [periplasm] + 2 Undecaprenyl diphosphate [cytosol]
   Genes: k141_15_265 or k141_17_218 or k141_33_138 or k141_42_209 or (k141_15_265 and k141_17_218) or (k141_15_265 and k141_33_138) or (k141_15_265 and k141_42_209)

3. Murein crosslinking transpeptidase 1A:(A2pm->D-ala) (periplasm)
   Two linked disacharide pentapeptide murein units (uncrosslinked, middle of chain) -> D-Alanine + Two disacharide linked murein units, pentapeptide crosslinked tetrapeptide (A2pm->D-ala) (middle of chain)  (periplasm)
   Genes: k141_15_260 or k141_17_218 or k141_42_209 or k141_60_9 or (k141_17_218 and k141_60_9) or (k141_42_209 and k141_60_9)

4. Murein D,D-carboxypeptidase (murein5px4p) (periplasm), EC 3.4.16.4
   H2O + Two disacharide linked murein units, pentapeptide crosslinked tetrapeptide (A2pm->D-ala) (middle of chain) -> D-Alanine + Two disacharide linked murein units, tetrapeptide corsslinked tetrapeptide (A2pm->D-ala) (middle of chain)  (periplasm)
   Genes: k141_11_51

5. Murein crosslinking transpeptidase 1B:(A2pm->A2pm) (periplasm)
   Two linked disacharide pentapeptide murein units (uncrosslinked, middle of chain) -> D-Alanyl-D-alanine + Two disacharide linked murein units, pentapeptide corsslinked tripeptide (A2pm->A2pm) (middle of chain)  (periplasm)
   Genes: k141_17_218 or k141_42_209 or k141_60_9

6. Murein L,D-carboxypeptidase (murein5px3p) (periplasm), EC 3.4.17.13
   H2O + Two disacharide linked murein units, pentapeptide corsslinked tripeptide (A2pm->A2pm) (middle of chain) -> D-Alanyl-D-alanine + Two disacharide linked murein units, tripeptide crosslinked tripeptide (A2pm->A2pm) (middle of chain)  (periplasm)

7. Murein D,D-carboxypeptidase (murein5p5p) (periplasm), EC 3.4.16.4
   H2O + Two linked disacharide pentapeptide murein units (uncrosslinked, middle of chain) -> D-Alanine + Two linked disacharide pentapeptide and tetrapeptide murein units (uncrosslinked, middle of chain)  (periplasm)
   Genes: k141_11_51

8. Murein D,D-carboxypeptidase (murein5p4p) (periplasm), EC 3.4.16.4
   H2O + Two linked disacharide pentapeptide and tetrapeptide murein units (uncrosslinked, middle of chain) -> D-Alanine + Two linked disacharide tetrapeptide murein units (uncrosslinked, middle of chain)  (periplasm)
   Genes: k141_11_51

9. Murein polymerizing transglycosylase 2 (three linked units)
   Two linked disacharide pentapeptide murein units (uncrosslinked, middle of chain) [periplasm] + Undecaprenyl-diphospho-N-acetylmuramoyl-(N-acetylglucosamine)-L-ala-D-glu-meso-2,6-diaminopimeloyl-D-ala-D-ala [cytosol] -> H+ [cytosol] + Three linked disacharide pentapeptide murein units (uncrosslinked, middle of chain) [periplasm] + Undecaprenyl diphosphate [cytosol]
   Genes: k141_15_265 or k141_17_218 or k141_33_138 or k141_42_209 or k141_62_105 or (k141_15_265 and k141_17_218) or (k141_15_265 and k141_33_138) or (k141_15_265 and k141_42_209)

10. Murein crosslinking transpeptidase 1A:(A2pm->D-ala) (periplasm)
   Three linked disacharide pentapeptide murein units (uncrosslinked, middle of chain) -> 2 D-Alanine + Three disacharide linked murein units (pentapeptide crosslinked tetrapeptide (A2pm->D-ala) tetrapeptide corsslinked tetrapeptide (A2pm->D-ala)) (middle of chain)  (periplasm)
   Genes: k141_15_260 or k141_17_218 or k141_42_209 or k141_60_9 or (k141_17_218 and k141_60_9) or (k141_42_209 and k141_60_9)

11. Murein D,D-carboxypeptidase (murein5px4px4p) (periplasm), EC 3.4.16.4
   H2O + Three disacharide linked murein units (pentapeptide crosslinked tetrapeptide (A2pm->D-ala) tetrapeptide corsslinked tetrapeptide (A2pm->D-ala)) (middle of chain) -> D-Alanine + Three disacharide linked murein units (tetrapeptide crosslinked tetrapeptide (A2pm->D-ala) & tetrapeptide corsslinked tetrapeptide (A2pm->D-ala)) (middle of chain)  (periplasm)
   Genes: k141_11_51

Subsystem: Murein Biosynthesis